One subsystem of blankName (saracardoso/Metabolic_Models), a genome-scale metabolic model of Homo sapiens: 40 reactions and 39 genes.

reaction | equation | compartment | EC | gene rule | PMID
MAR03877 | H2O + SAH => adenosine + homocysteine | cytosol | 3.3.1.1 | AHCY or AHCYL2 or AHCYL1 | 8093102
MAR03879 | homocysteine + serine => H2O + L-cystathionine | cytosol | 4.2.1.22 | CBS | 681363
MAR03881 | H2O + L-cystathionine => 2-oxobutyrate + cysteine + H+ + NH3 | cytosol | 4.4.1.1 | CTH | 10212249, 629532 Closed in the default model.
MAR03912 | AKG + cysteine <=> glutamate + mercaptopyruvate | cytosol | 2.6.1.1, 2.6.1.3 | GOT1 or GOT2 | 7426616, 7719646
MAR05391 | 4-methylthio-2-oxobutanoic acid + glutamate => AKG + methionine | cytosol | 2.6.1.5 | TAT | - Closed in the default model.
MAR08066 | 3-sulfopyruvate + glutamate <=> AKG + L-cysteate | cytosol | 2.6.1.1, 2.6.1.3 | GOT1 or GOT2 | -
MAR03875 | ATP + H2O + methionine => Pi + PPi + SAM | cytosol | 2.5.1.6 | MAT2B or MAT1A or MAT2A | 7213623
MAR05390 | H2O + methionine + O2 => 4-methylthio-2-oxobutanoic acid + H+ + H2O2 + NH3 | cytosol | 1.4.3.2 | IL4I1 | - Closed in the default model.
Methionine Transaminase | methionine + pyruvate => alanine + 4-Methyl-Thio-Oxo-Butyrate | cytosol | 3.1.1.3 | - | 1770796, 3689352, 7848263, 619045 Closed in the default model.
Methionine Decarboxylase | H+ + 4-Methyl-Thio-Oxo-Butyrate => CO2 + 3-Methyl-Thio-Propionate | cytosol | 3.1.1.3 | - | 100496, 619045 Closed in the default model.
MAR03928 | H+ + mercaptopyruvate + sulfite => H2S2O3 + pyruvate | cytosol | 2.8.1.2 | MPST or TST | 1953758, 851908 Closed in the default model.
L-Cysteine L-Homocysteine-Lyase (Deaminating) | cysteine + H2O <=> H+ + H2S + NH4+ + pyruvate | cytosol | 4.4.1.1 | CTH | 10212249, 629532
MAR04323 | H+ + H2S + serine => cysteine + H2O | cytosol | 4.2.1.22 | CBS | 681363 Closed in the default model.
MAR03995 | cystine + H+ + NADPH <=> 2 cysteine + NADP+ | cytosol | 1.8.1.9 | ATG9B or TXNRD2 or TXNRD3 or TXNRD1 | 18042542
MAR04302 | cysteine + H2O => 2 H+ + H2S + NH3 + pyruvate | cytosol | 4.4.1.1, 4.4.1.8 | CTH | 10212249, 629532 Closed in the default model.
MAR08685 | 3-mercaptolactate + cysteine + NAD+ => 3-mercaptolactate-cysteine-disulfide + H+ + NADH | cytosol | - | - | - Closed in the default model.
Formation of Sulfocysteine | cysteine + H+ + sulfite => S-Sulfo-L-Cysteine | cytosol | - | - | 2621485 Closed in the default model.
MAR06515 | mercaptopyruvate + sulfite => pyruvate + thiosulfate | cytosol | 2.8.1.2 | MPST or TST | -
MAR06518 | hydrogen-cyanide + mercaptopyruvate => H+ + pyruvate + thiocyanate | cytosol | 2.8.1.2 | MPST or TST | -
MAR03917 | 5-methyl-THF + homocysteine => H+ + methionine + THF | cytosol | 2.1.1.13 | MTR | 7961628, 9013615 Closed in the default model.
MAR03920 | H2O + homocysteine-thiolactone <=> H+ + homocysteine | cytosol | 3.1.1.2 | PON1 or PON3 or PON2 | 12234471, 11226414
Formation of Homocystine | 2 GSH + L-Homocystine <=> GSSG + 2 homocysteine | cytosol | - | - | 6808450, 24302617
MAR03919 | H2O + N-acetylmethionine => acetate + methionine | cytosol | 3.5.1.14 | ABHD14A-ACY1 or ACY1 | 9518469 Closed in the default model.
MAR03996 | cystine + H+ + NADH => 2 cysteine + NAD+ | cytosol | 1.8.1.6 | - | - Closed in the default model.
MAR05381 | PAPS + thioredoxin => 2 H+ + oxidized thioredoxin + PAP + sulfite | cytosol | - | SULT1A3 | - Closed in the default model.
MAR05385 | methylthioribose-1p => S-methyl-5-thio-D-ribulose-1-phosphate | cytosol | 5.3.1.23 | MRI1 | -
MAR05386 | S-methyl-5-thio-D-ribulose-1-phosphate => 2,3-diketo-5-methylthiopentyl-1-phosphate + H2O | cytosol | 4.2.1.109 | APIP | -
Acireductone Synthase | 2,3-diketo-5-methylthiopentyl-1-phosphate + H2O => 1,2-dihydroxy-5-(methylthio)pent-1-en-3-one + Pi | cytosol | 3.1.3.77 | ENOPH1 | 21749716
Acireductone Dixoygenase 1 | 1,2-dihydroxy-5-(methylthio)pent-1-en-3-one + O2 => 4-methylthio-2-oxobutanoic acid + formate + 2 H+ | cytosol | 1.13.11.54 | ADI1 | 21749716
MAR05418 | CoA + H+ + N-acetylmethionine <=> acetyl-CoA + methionine | mitochondria | 2.3.1.1 | NAGS | 12594532, 12459178
MAR05419 | CoA + H+ + N-acetyl-L-cysteine <=> acetyl-CoA + cysteine | mitochondria | 2.3.1.1 | NAGS | 8898873, 7126172
MAR06519 | 3-mercaptolactate + NAD+ => H+ + mercaptopyruvate + NADH | cytosol | 1.1.1.27 | LDHB or UEVLD or LDHC or LDHAL6A or LDHAL6B | - Closed in the default model.
MAR06520 | hydrogen-cyanide + thiosulfate => H+ + sulfite + thiocyanate | mitochondria | 2.8.1.1 | MPST or TST | 1953758, 9070219 Closed in the default model.
MAR04189 | H2O + O2 + sulfite => H2O2 + sulfate | mitochondria | 1.8.3.1 | SUOX | 12763039, 16475804, 17459792 Closed in the default model.
MAR08062 | dehydroalanine + NADPH + PAPS => L-cysteate + NADP+ + PAP | cytosol | - | SULT1A3 | - Closed in the default model.
MAR08068 | (S)-3-sulfolactate + NAD+ <=> 3-sulfopyruvate + H+ + NADH | cytosol | 1.1.1.37 | MDH1 or MDH1B | -
MAR08069 | (S)-3-sulfolactate + NAD+ <=> 3-sulfopyruvate + H+ + NADH | mitochondria | 1.1.1.37 | MDH2 | -
MAR08067 | 3-sulfopyruvate + glutamate <=> AKG + L-cysteate | mitochondria | 2.6.1.1, 2.6.1.3 | GOT2 | -
MAR08682 | cystine + 2 GSH => 2 cysteine + GSSG | cytosol | - | - | - Closed in the default model.
Hypotaurine Oxidase, Extracellular | O2 + 2 hypotaurine => 2 taurine | extracellular | - | - | -

Subsystem: Cysteine and methionine metabolism